One subsystem of filtered-Reactions.tbl (DriesClose/Validation-PaRMMoSaHN), a genome-scale metabolic model of an organism or community that the file does not name: 9 reactions and 7 genes.

1. Acetyl-CoA:acetyl-CoA C-acetyltransferase, EC 2.3.1.16, 2.3.1.9
   2 Acetyl-CoA <-> CoA + Acetoacetyl-CoA  (cytosol)
   Genes: EABAIN_08110 or EABAIN_09725
   KEGG R00238; MetaNetX MNXR95194

2. acetyl-CoA:acetoacetyl-CoA C-acetyltransferase (thioester-hydrolysing, carboxymethyl-forming), EC 2.3.3.10, 4.1.3.5
   H2O + Acetyl-CoA + Acetoacetyl-CoA -> H+ + CoA + HMG-CoA  (cytosol)
   Genes: EABAIN_08115
   KEGG R01978; MetaNetX MNXR107257

3. (R)-Mevalonate:NADP+ oxidoreductase (CoA acylating), EC 1.1.1.34
   2 H+ + 2 NADPH + HMG-CoA -> 2 NADP + CoA + Mevalonic acid  (cytosol)
   Genes: EABAIN_08105
   KEGG R02082; MetaNetX MNXR107304

4. ATP:(R)-mevalonate 5-phosphotransferase, EC 2.7.1.36
   ATP + Mevalonic acid -> H+ + ADP + 5-phosphomevalonate  (cytosol)
   Genes: EABAIN_02225
   KEGG R02245; MetaNetX MNXR101495

5. ATP:(R)-5-phosphomevalonate phosphotransferase, EC 2.7.4.2
   H+ + ATP + 5-phosphomevalonate <-> ADP + 5-diphosphomevalonate  (cytosol)
   KEGG R03245; MetaNetX MNXR103043

6. ATP:(R)-5-diphosphomevalonate carboxy-lyase (adding ATP; isopentenyl-diphosphate-forming), EC 4.1.1.33
   ATP + 5-diphosphomevalonate -> Phosphate + CO2 + ADP + Isopentenyldiphosphate  (cytosol)
   Genes: EABAIN_02230
   KEGG R01121; MetaNetX MNXR97776

7. Isopentenyl-diphosphate delta3-delta2-isomerase, EC 5.3.3.2
   Isopentenyldiphosphate <-> DMAPP  (cytosol)
   Genes: EABAIN_02240
   KEGG R01123; MetaNetX MNXR100796

8. butanoyl-CoA:acetyl-CoA C-butanoyltransferase, EC 2.3.1.9, 2.3.1.16
   Acetyl-CoA + Butyryl-CoA <-> CoA + 3-Oxohexanoyl-CoA  (cytosol)
   Genes: EABAIN_08110 or EABAIN_09725
   KEGG R01177; MetaNetX MNXR95196

9. Isopentenyl phosphate isomerase, EC 5.3.3.2
   Isopentenyl phosphate <-> DMAP  (cytosol)
   Genes: EABAIN_02240

Genes: EABAIN_08110, EABAIN_09725, EABAIN_02230, EABAIN_02240, EABAIN_08115, EABAIN_08105, EABAIN_02225

Subsystem: isoprene biosynthesis II (engineered)